Transport, Outer Membrane Porin in Escherichia coli str. K-12 substr. MG1655 (part 1 of 2)
Subsystem of ReBMGlcn (HelgeMonsson/MasterThesis), a genome-scale metabolic model of Escherichia coli str. K-12 substr. MG1655. It holds 276 reactions and 9 genes.
The model file names no subsystems; reactions are grouped by the subsystem or pathway that their identifiers have in BiGG, VMH, KEGG or MetaCyc, so a group may be only a fragment of its pathway.

reaction | equation | compartment | EC | gene rule | PMID
(R)-Propane-1,2-diol transport via diffusion (extracellular to periplasm) | (R)-Propane-1,2-diol [extracellular space] <=> (R)-Propane-1,2-diol [periplasm] | several | - | phoE or ompF or ompN or ompC | -
(S)-Propane-1,2-diol transport via diffusion (extracellular to periplasm) | (S)-Propane-1,2-diol [extracellular space] <=> (S)-Propane-1,2-diol [periplasm] | several | - | phoE or ompF or ompN or ompC | -
23cAMP transport via diffusion (extracellular to periplasm) | 2',3'-Cyclic AMP [extracellular space] <=> 2',3'-Cyclic AMP [periplasm] | several | - | phoE or ompF or ompN or ompC | -
23cCMP transport via diffusion (extracellular to periplasm) | 2',3'-Cyclic CMP [extracellular space] <=> 2',3'-Cyclic CMP [periplasm] | several | - | phoE or ompF or ompN or ompC | -
23cGMP transport via diffusion (extracellular to periplasm) | 2',3'-Cyclic GMP [extracellular space] <=> 2',3'-Cyclic GMP [periplasm] | several | - | phoE or ompF or ompN or ompC | -
23cUMP transport via diffusion (extracellular to periplasm) | 2',3'-Cyclic UMP [extracellular space] <=> 2',3'-Cyclic UMP [periplasm] | several | - | phoE or ompF or ompN or ompC | -
2,3-diaminopropionate transport via diffusion | 2,3-diaminopropionate [extracellular space] <=> 2,3-diaminopropionate [periplasm] | several | - | phoE or ompF or ompN or ompC | -
Meso-2,6-Diaminoheptanedioate transport via diffusion (extracellular to periplasm) | Meso-2,6-Diaminoheptanedioate [extracellular space] <=> Meso-2,6-Diaminoheptanedioate [periplasm] | several | - | phoE or ompF or ompN or ompC | -
Dihydroxyphenylacetaldehyde transport via diffusion (extracellular to periplasm) | 3,4-Dihydroxyphenylacetaldehyde [extracellular space] <=> 3,4-Dihydroxyphenylacetaldehyde [periplasm] | several | - | phoE or ompF or ompN or ompC | -
3AMP transport via diffusion (extracellular to periplasm) | 3 AMP [extracellular space] <=> 3 AMP [periplasm] | several | - | phoE or ompF or ompN or ompC | -
3CMP transport via diffusion (extracellular to periplasm) | 3 CMP [extracellular space] <=> 3 CMP [periplasm] | several | - | phoE or ompF or ompN or ompC | -
3GMP transport via diffusion (extracellular to periplasm) | Guanosine 3 phosphate [extracellular space] <=> Guanosine 3 phosphate [periplasm] | several | - | phoE or ompF or ompN or ompC | -
3-hydroxypropionate transport via diffusion (extracellular to periplasm) | 3-Hydroxypropanoate [extracellular space] <=> 3-Hydroxypropanoate [periplasm] | several | - | ompN or ompF or ompC or phoE | -
LalaDgluMdap (tripeptide) transport via diffusion (extracellular to periplasm) | L-alanine-D-glutamate-meso-2,6-diaminoheptanedioate [extracellular space] <=> L-alanine-D-glutamate-meso-2,6-diaminoheptanedioate [periplasm] | several | - | phoE or ompF or ompN or ompC | -
3UMP transport via diffusion (extracellular to periplasm) | 3 UMP [extracellular space] <=> 3 UMP [periplasm] | several | - | phoE or ompF or ompN or ompC | -
4-hydroxyphenylacetaldehyde transport via diffusion (extracellular to periplasm) | 4-Hydroxyphenylacetaldehyde [extracellular space] <=> 4-Hydroxyphenylacetaldehyde [periplasm] | several | - | phoE or ompF or ompN or ompC | -
LalaDgluMdapDala (pentapeptide) transport via diffusion (extracellular to periplasm) | L-alanine-D-glutamate-meso-2,6-diaminoheptanedioate-D-alanine [extracellular space] <=> L-alanine-D-glutamate-meso-2,6-diaminoheptanedioate-D-alanine [periplasm] | several | - | phoE or ompF or ompN or ompC | -
5-Dehydro-D-gluconate transport via diffusion (extracellular to periplasm) | 5-Dehydro-D-gluconate [extracellular space] <=> 5-Dehydro-D-gluconate [periplasm] | several | - | ompN or phoE or ompF or ompC | -
5-Methylthio-D-ribose transport via proton diffusion (extracellular to periplasm) | 5-Methylthio-D-ribose [extracellular space] <=> 5-Methylthio-D-ribose [periplasm] | several | - | ompN or ompF or ompC or phoE | -
4-aminobutyrate transport via diffusion (extracellular to periplasm) | 4-Aminobutanoate [extracellular space] <=> 4-Aminobutanoate [periplasm] | several | - | phoE or ompF or ompN or ompC | -
Acetoacetate transport via diffusion (extracellular to periplasm) | Acetoacetate [extracellular space] <=> Acetoacetate [periplasm] | several | - | phoE or ompF or ompN or ompC | -
Acetaldehyde transport via diffusion (extracellular to periplasm) | Acetaldehyde [extracellular space] <=> Acetaldehyde [periplasm] | several | - | phoE or ompF or ompN or ompC | -
N-acetyl-D-galactosamine 1-phosphate transport via diffusion (extracellular to periplasm) | N-Acetyl-D-galactosamine 1-phosphate [extracellular space] <=> N-Acetyl-D-galactosamine 1-phosphate [periplasm] | several | - | phoE or ompF or ompN or ompC | -
N-acetyl-D-galactosamine transport via diffusion (extracellular to periplasm) | N-Acetyl-D-galactosamine [extracellular space] <=> N-Acetyl-D-galactosamine [periplasm] | several | - | phoE or ompF or ompN or ompC | -
N-acetyl-D-glucosamine 1-phosphate transport via diffusion (extracellular to periplasm) | N-Acetyl-D-glucosamine 1-phosphate [extracellular space] <=> N-Acetyl-D-glucosamine 1-phosphate [periplasm] | several | - | phoE or ompF or ompN or ompC | -
N-Acetyl-D-glucosamine transport via diffusion (extracellular to periplasm) | N-Acetyl-D-glucosamine [extracellular space] <=> N-Acetyl-D-glucosamine [periplasm] | several | - | phoE or ompF or ompN or ompC | -
N-acetyl-D-mannosamine transport via diffusion (extracellular to periplasm) | N-Acetyl-D-mannosamine [extracellular space] <=> N-Acetyl-D-mannosamine [periplasm] | several | - | ompC or phoE or ompF or ompN | -
N-acetylmuramate transport via diffusion (extracellular to periplasm) | N-Acetylmuramate [extracellular space] => N-Acetylmuramate [periplasm] | several | - | phoE or ompF or ompN or ompC | -
O-Acetyl-L-serine transport via diffusion (extracellular to periplasm) | O-Acetyl-L-serine [extracellular space] <=> O-Acetyl-L-serine [periplasm] | several | - | ompN or ompC or phoE or ompF | -
Acetate transport via diffusion (extracellular to periplasm) | Acetate [extracellular space] <=> Acetate [periplasm] | several | - | phoE or ompF or ompN or ompC | -
Adenine transport via diffusion (extracellular to periplasm) | Adenine [extracellular space] <=> Adenine [periplasm] | several | - | phoE or ompF or ompN or ompC | -
Agmatine transport via diffusion (extracellular to periplasm) | Agmatine [extracellular space] <=> Agmatine [periplasm] | several | - | phoE or ompF or ompN or ompC | -
Alpha-ketoglutarate transport via diffusion (extracellular to periplasm) | 2-Oxoglutarate [extracellular space] <=> 2-Oxoglutarate [periplasm] | several | - | phoE or ompF or ompN or ompC | -
D-alanyl-D-alanine (DalaDala) transport via diffusion (extracellular to periplasm) | D-Alanyl-D-alanine [extracellular space] <=> D-Alanyl-D-alanine [periplasm] | several | - | phoE or ompF or ompN or ompC | -
L-alanine transport via diffusion (extracellular to periplasm) | L-Alanine [extracellular space] <=> L-Alanine [periplasm] | several | - | phoE or ompN or ompC or ompF | -
Allantoin transport via diffusion (extracellular to periplasm) | Allantoin [extracellular space] <=> Allantoin [periplasm] | several | - | phoE or ompF or ompN or ompC | -
Allose transport via diffusion (extracellular to periplasm) | D-Allose [extracellular space] <=> D-Allose [periplasm] | several | - | ompF or phoE or ompN or ompC | -
AMP transport via diffusion (extracellular to periplasm) | AMP [extracellular space] <=> AMP [periplasm] | several | - | ompC or phoE or ompF or ompN | -
GlcNAc-anhMurNAc transport via diffusion (extracellular to periplasm) | N-Acetyl-D-glucosamine(anhydrous)N-Acetylmuramic acid [extracellular space] <=> N-Acetyl-D-glucosamine(anhydrous)N-Acetylmuramic acid [periplasm] | several | - | phoE or ompF or ompN or ompC | -
Arbutin transport via diffusion (extracellular to periplasm) | Arbutin [extracellular space] => Arbutin [periplasm] | several | - | ompC or ompF or ompN or phoE | -
L-arabinose transport via diffusion (extracellular to periplasm) | L-Arabinose [extracellular space] <=> L-Arabinose [periplasm] | several | - | phoE or ompF or ompN or ompC | -
L-arginine transport via diffusion (extracellular to periplasm) | L-Arginine [extracellular space] <=> L-Arginine [periplasm] | several | - | phoE or ompF or ompN or ompC | -
L-ascorbate transport via diffusion (extracellular to periplasm) | L-Ascorbate [extracellular space] <=> L-Ascorbate [periplasm] | several | - | phoE or ompF or ompN or ompC | -
L-asparagine transport via diffusion (extracellular to periplasm) | L-Asparagine [extracellular space] <=> L-Asparagine [periplasm] | several | - | phoE or ompF or ompN or ompC | -
Arsenite transport via diffusion (extracellular to periplasm) | Arsenite [extracellular space] <=> Arsenite [periplasm] | several | - | phoE or ompF or ompN or ompC | -
L-aspartate transport via diffusion (extracellular to periplasm) | L-Aspartate [extracellular space] <=> L-Aspartate [periplasm] | several | - | phoE or ompF or ompN or ompC | -
Beta-alanine transport via diffusion (extracellular to periplasm) | Beta-Alanine [extracellular space] <=> Beta-Alanine [periplasm] | several | - | phoE or ompF or ompN or ompC | -
Biotin transport via diffusion (extracellular to periplasm) | Biotin [extracellular space] <=> Biotin [periplasm] | several | - | ompC or ompN or phoE or ompF | -
Butanesulfonate transport via diffusion (extracellular to periplasm) | Butanesulfonate [extracellular space] <=> Butanesulfonate [periplasm] | several | - | phoE or ompF or ompN or ompC | -
Butyrate transport via diffusion (extracellular to periplasm) | Butyrate (n-C4:0) [extracellular space] <=> Butyrate (n-C4:0) [periplasm] | several | - | phoE or ompF or ompN or ompC | -
Calcium (Ca+2) transport via diffusion (extracellular to periplasm) | Calcium [extracellular space] <=> Calcium [periplasm] | several | 3.6.3.8 | phoE or ompF or ompN or ompC | -
Cadmium (Cd+2) transport via diffusion (extracellular to periplasm) | Cadmium [extracellular space] <=> Cadmium [periplasm] | several | - | phoE or ompF or ompN or ompC | -
L-Cysteinylglycine transport via diffusion (extracellular to periplasm) | Cys Gly [extracellular space] <=> Cys Gly [periplasm] | several | - | phoE or ompF or ompN or ompC | -
Choline transport via diffusion (extracellular to periplasm) | Choline [extracellular space] <=> Choline [periplasm] | several | - | phoE or ompF or ompN or ompC | -
Chitobiose transport via diffusion (extracellular to periplasm) | N,N'-diacetylchitobiose [extracellular space] <=> N,N'-diacetylchitobiose [periplasm] | several | - | ompC or ompF or ompN or phoE or chiP | -
Citrate transport via diffusion (extracellular to periplasm) | Citrate [extracellular space] <=> Citrate [periplasm] | several | - | phoE or ompF or ompN or ompC | -
Cellobiose transport transport via diffusion extracellular to periplasm | Cellobiose [extracellular space] <=> Cellobiose [periplasm] | several | - | phoE or ompN or ompF or ompC | -
Chloride (Cl-1) transport via diffusion (extracellular to periplasm) | Chloride [extracellular space] <=> Chloride [periplasm] | several | - | phoE or ompF or ompN or ompC | -
CMP transport via diffusion (extracellular to periplasm) | CMP [extracellular space] <=> CMP [periplasm] | several | - | phoE or ompF or ompN or ompC | -
Chloramphenicol transport via diffusion (extracellular to periplasm) | Chloramphenicol [extracellular space] <=> Chloramphenicol [periplasm] | several | - | ompC or ompF or ompN or phoE | -
CO2 transport via diffusion (extracellular to periplasm) | CO2 [extracellular space] <=> CO2 [periplasm] | several | - | phoE or ompF or ompN or ompC | -
Cobalt (Co+2) transport via diffusion (extracellular to periplasm) | Co2+ [extracellular space] <=> Co2+ [periplasm] | several | - | phoE or ompF or ompN or ompC | -
D-carnitine transport via diffusion (extracellular to periplasm) | D-Carnitine [extracellular space] <=> D-Carnitine [periplasm] | several | - | ompN or ompC or phoE or ompF | -
L-carnitine transport via diffusion (extracellular to periplasm) | L-Carnitine [extracellular space] <=> L-Carnitine [periplasm] | several | - | phoE or ompF or ompN or ompC | -
Cytosine transport via diffusion (extracellular to periplasm) | Cytosine [extracellular space] <=> Cytosine [periplasm] | several | - | phoE or ompF or ompN or ompC | -
Copper (Cu+2) transport via diffusion (extracellular to periplasm) | Copper [extracellular space] <=> Copper [periplasm] | several | - | ompN or ompC or phoE or ompF | -
Copper (Cu+1) transport via diffusion (extracellular to periplasm) | Cu+ [extracellular space] <=> Cu+ [periplasm] | several | - | phoE or ompF or ompN or ompC | -
Cyanide transport via diffusion (extracellular to periplasm) | Hydrogen cyanide [extracellular space] <=> Hydrogen cyanide [periplasm] | several | - | phoE or ompF or ompN or ompC | -
Cyanate transport via diffusion (extracellular to periplasm) | Cyanate [extracellular space] <=> Cyanate [periplasm] | several | - | ompC or phoE or ompF or ompN | -
D-cysteine transport via diffusion (extracellular to periplasm) | D-Cysteine [extracellular space] <=> D-Cysteine [periplasm] | several | - | phoE or ompF or ompN or ompC | -
L cystine transport via diffusion extracellular to periplasm | L Cystine [extracellular space] <=> L Cystine [periplasm] | several | - | ompF or phoE or ompN or ompC | -
L-cysteine transport via diffusion (extracellular to periplasm) | L-Cysteine [extracellular space] <=> L-Cysteine [periplasm] | several | - | phoE or ompF or ompN or ompC | -
Cytidine transport via diffusion (extracellular to periplasm) | Cytidine [extracellular space] <=> Cytidine [periplasm] | several | - | phoE or ompF or ompN or ompC | -
D-Alanine transport via diffusion (extracellular to periplasm) | D-Alanine [extracellular space] <=> D-Alanine [periplasm] | several | - | phoE or ompF or ompN or ompC | -
DAMP transport via diffusion (extracellular to periplasm) | DAMP [extracellular space] <=> DAMP [periplasm] | several | - | phoE or ompF or ompN or ompC | -
1,5-Diaminopentane transport via diffusion (extracellular to periplasm) | 1,5-Diaminopentane [extracellular space] <=> 1,5-Diaminopentane [periplasm] | several | - | phoE or ompF or ompN or ompC | -
Decanoate transport via diffusion (extracellular to periplasm) | Decanoate (n-C10:0) [extracellular space] <=> Decanoate (n-C10:0) [periplasm] | several | - | phoE or ompF or ompN or ompC | -
DCMP transport via diffusion (extracellular to periplasm) | DCMP [extracellular space] <=> DCMP [periplasm] | several | - | phoE or ompF or ompN or ompC | -
2-dehydro-3-deoxy-D-gluconate transport via diffusion (extracellular to periplasm) | 2-Dehydro-3-deoxy-D-gluconate [extracellular space] <=> 2-Dehydro-3-deoxy-D-gluconate [periplasm] | several | - | phoE or ompF or ompN or ompC | -
DGMP transport via diffusion (extracellular to periplasm) | DGMP [extracellular space] <=> DGMP [periplasm] | several | - | phoE or ompF or ompN or ompC | -
Deoxyguanosine transport via diffusion (extracellular to periplasm) | Deoxyguanosine [extracellular space] <=> Deoxyguanosine [periplasm] | several | - | phoE or ompF or ompN or ompC | -
Dihydroxyacetone transport via diffusion (extracellular to periplasm) | Dihydroxyacetone [extracellular space] <=> Dihydroxyacetone [periplasm] | several | - | phoE or ompF or ompN or ompC | -
DIMP transport via diffusion (extracellular to periplasm) | DIMP C10H12N4O7P [extracellular space] <=> DIMP C10H12N4O7P [periplasm] | several | - | phoE or ompF or ompN or ompC | -
Deoxyinosine transport via diffusion (extracellular to periplasm) | Deoxyinosine [extracellular space] <=> Deoxyinosine [periplasm] | several | - | phoE or ompF or ompN or ompC | -
Dimethyl sulfoxide transport via diffusion (extracellular to periplasm) | Dimethyl sulfoxide [extracellular space] <=> Dimethyl sulfoxide [periplasm] | several | - | phoE or ompF or ompN or ompC | -
Dimethyl sulfide transport via diffusion (extracellular to periplasm) | Dimethyl sulfide [extracellular space] <=> Dimethyl sulfide [periplasm] | several | - | phoE or ompF or ompN or ompC | -
Dopamine transport via diffusion (extracellular to periplasm) | Dopamine [extracellular space] <=> Dopamine [periplasm] | several | - | phoE or ompF or ompN or ompC | -
Doxorubicin transport via diffusion (extracellular to periplasm) | Doxorubicin [extracellular space] <=> Doxorubicin [periplasm] | several | - | ompF or ompC or ompN or phoE | -
D-serine transport via diffusion (extracellular to periplasm) | D-Serine [extracellular space] <=> D-Serine [periplasm] | several | - | phoE or ompF or ompN or ompC | -
DTMP transport via diffusion (extracellular to periplasm) | DTMP [extracellular space] <=> DTMP [periplasm] | several | - | phoE or ompF or ompN or ompC | -
DUMP transport via diffusion (extracellular to periplasm) | DUMP [extracellular space] <=> DUMP [periplasm] | several | - | phoE or ompF or ompN or ompC | -
D-xylonate transport via diffusion (extracellular) | D-Xylonate [extracellular space] <=> D-Xylonate [periplasm] | several | - | ompN or ompF or ompC | -
D-lactate transport via diffusion (extracellular to periplasm) | D-Lactate [extracellular space] <=> D-Lactate [periplasm] | several | - | phoE or ompF or ompN or ompC | -
Ethanolamine transport via diffusion (extracellular) | Ethanolamine [extracellular space] <=> Ethanolamine [periplasm] | several | - | phoE or ompF or ompN or ompC | -
Ethanesulfonate transport via diffusion (extracellular to periplasm) | Ethanesulfonate [extracellular space] <=> Ethanesulfonate [periplasm] | several | - | phoE or ompF or ompN or ompC | -
Ethanol transport via diffusion (extracellular to periplasm) | Ethanol [extracellular space] <=> Ethanol [periplasm] | several | - | phoE or ompF or ompN or ompC | -
Fructose 6-phosphate transport via diffusion (extracellular to periplasm) | D-Fructose 6-phosphate [extracellular space] <=> D-Fructose 6-phosphate [periplasm] | several | - | phoE or ompF or ompN or ompC | -
Formaldehyde transport via diffusion (extracellular to periplasm) | Formaldehyde [extracellular space] <=> Formaldehyde [periplasm] | several | - | phoE or ompF or ompN or ompC | -
Iron (II) transport via diffusion (extracellular to periplasm) | Fe2+ [extracellular space] <=> Fe2+ [periplasm] | several | - | ompN or ompC or phoE or ompF | -
Iron (III) transport via diffusion (extracellular to periplasm) | Fe3+ [extracellular space] <=> Fe3+ [periplasm] | several | - | phoE or ompF or ompN or ompC | -
Formate transport via diffusion (extracellular to periplasm) | Formate [extracellular space] <=> Formate [periplasm] | several | - | phoE or ompF or ompN or ompC | -
Fructoselysine transporter via diffusion (extracellular) | Fructoselysine [extracellular space] <=> Fructoselysine [periplasm] | several | - | phoE or ompF or ompN or ompC | -
D-fructuronate transport via diffusion (extracellular) | D-Fructuronate [extracellular space] <=> D-Fructuronate [periplasm] | several | - | phoE or ompF or ompN or ompC | -
D-fructose transport via diffusion (extracellular to periplasm) | D-Fructose [extracellular space] <=> D-Fructose [periplasm] | several | - | phoE or ompF or ompN or ompC | -
L-fucose transport via diffusion (extracellular to periplasm) | L-Fucose [extracellular space] <=> L-Fucose [periplasm] | several | - | phoE or ompF or ompN or ompC | -
Fumarate transport via diffusion (extracellular to periplasm) | Fumarate [extracellular space] <=> Fumarate [periplasm] | several | - | phoE or ompF or ompN or ompC | -
Fusidic acid transport via diffusion (extracellular to periplasm) | Fusidic acid [extracellular space] <=> Fusidic acid [periplasm] | several | - | ompC or ompF or ompN or phoE | -
Fluoride transport via diffusion | Fluoride [periplasm] <=> Fluoride [extracellular space] | several | - | phoE or ompF or ompC or ompN | -
D-glucose 1-phosphate transport via diffusion | D-Glucose 1-phosphate [extracellular space] <=> D-Glucose 1-phosphate [periplasm] | several | - | phoE or ompF or ompN or ompC | -
Glycero-3-phosphocholine transport via diffusion (extracellular to periplasm) | Sn-Glycero-3-phosphocholine [extracellular space] <=> Sn-Glycero-3-phosphocholine [periplasm] | several | - | phoE or ompF or ompN or ompC | -
Glycero-3-phosphoethanolamine transport via diffusion (extracellular to periplasm) | Sn-Glycero-3-phosphoethanolamine [extracellular space] <=> Sn-Glycero-3-phosphoethanolamine [periplasm] | several | - | ompF or ompN or ompC or phoE | -
Glycerophoglycerol transport via diffusion (extracellular to periplasm) | Glycerophosphoglycerol [extracellular space] <=> Glycerophosphoglycerol [periplasm] | several | - | phoE or ompF or ompN or ompC | -
Glycero-3-phospho-1-inositol transport via diffusion (extracellular to periplasm) | Sn-Glycero-3-phospho-1-inositol [extracellular space] <=> Sn-Glycero-3-phospho-1-inositol [periplasm] | several | - | phoE or ompF or ompN or ompC | -
Glycerophosphserine transport via diffusion (extracellular to periplasm) | Glycerophosphoserine [extracellular space] <=> Glycerophosphoserine [periplasm] | several | - | phoE or ompF or ompN or ompC | -
Glucose 6-phosphate transport via diffusion (extracellular to periplasm) | D-Glucose 6-phosphate [extracellular space] <=> D-Glucose 6-phosphate [periplasm] | several | - | phoE or ompF or ompN or ompC | -
D-galactose 1-phosphate transport via diffusion (extracellular to periplasm) | Alpha-D-Galactose 1-phosphate [extracellular space] <=> Alpha-D-Galactose 1-phosphate [periplasm] | several | - | phoE or ompF or ompN or ompC | -
Beta D-galactose transport via diffusion (extracellular to periplasm) | Beta D-Galactose [extracellular space] <=> Beta D-Galactose [periplasm] | several | - | ompC or phoE or ompF or ompN | -
L-galactonate transport via diffusion (extracellular to periplasm) | L-Galactonate [extracellular space] <=> L-Galactonate [periplasm] | several | - | ompC or ompN or ompF or phoE | -
D-galactonate transport via diffusion (extracellular to periplasm) | D-Galactonate [extracellular space] <=> D-Galactonate [periplasm] | several | - | phoE or ompF or ompN or ompC | -
D-galactarte transport via diffusion (extracellular to periplasm) | D-Galactarate [extracellular space] <=> D-Galactarate [periplasm] | several | - | phoE or ompF or ompN or ompC | -
Galactitol transport via diffusion (extracellular to periplasm) | Galactitol [extracellular space] <=> Galactitol [periplasm] | several | - | phoE or ompF or ompN or ompC | -
D-galacturonate transport via diffusion (extracellular to periplasm) | D-Galacturonate [extracellular space] <=> D-Galacturonate [periplasm] | several | - | phoE or ompF or ompN or ompC | -
D-galactose transport via diffusion (extracellular to periplasm) | D-Galactose [extracellular space] <=> D-Galactose [periplasm] | several | - | phoE or ompF or ompN or ompC | -
D-glucosamine 6-phosphate transport via diffusion (extracellular to periplasm) | D-Glucosamine 6-phosphate [extracellular space] <=> D-Glucosamine 6-phosphate [periplasm] | several | - | phoE or ompF or ompN or ompC | -
D-glucosamine transport via diffusion (extracellular to periplasm) | D-Glucosamine [extracellular space] <=> D-Glucosamine [periplasm] | several | - | phoE or ompF or ompN or ompC | -
Gamma-butyrobetaine transport via diffusion (extracellular to periplasm) | Gamma-butyrobetaine [extracellular space] <=> Gamma-butyrobetaine [periplasm] | several | - | phoE or ompF or ompN or ompC | -
GDP transport via diffusion (extracellular to periplasm) | GDP [extracellular space] <=> GDP [periplasm] | several | - | ompF or ompN or ompC or phoE | -
D-gluconate transport via diffusion (extracellular to periplasm) | D-Gluconate [extracellular space] <=> D-Gluconate [periplasm] | several | - | phoE or ompF or ompN or ompC | -
D-glucarate transport via diffusion (extracellular to periplasm) | D-Glucarate [extracellular space] <=> D-Glucarate [periplasm] | several | - | phoE or ompF or ompN or ompC | -
D-glucuronate 1-phosphate transport via diffusion (extracellular to periplasm) | D-Glucuronate 1-phosphate [extracellular space] <=> D-Glucuronate 1-phosphate [periplasm] | several | - | phoE or ompF or ompN or ompC | -
D-glucuronat transport via diffusion (extracellular to periplasm) | D-Glucuronate [extracellular space] <=> D-Glucuronate [periplasm] | several | - | phoE or ompF or ompN or ompC | -
Glucose transport via diffusion (extracellular to periplasm) | D-Glucose [extracellular space] => D-Glucose [periplasm] | several | - | lamB | -
L-glutamine transport via diffusion (extracellular to periplasm) | L-Glutamine [extracellular space] <=> L-Glutamine [periplasm] | several | - | ompF or ompN or ompC or phoE | -
L-glutamate transport via diffusion (extracellular to periplasm) | L-Glutamate [extracellular space] <=> L-Glutamate [periplasm] | several | - | phoE or ompF or ompN or ompC | -
Glyceraldehyde transport via diffusion (extracellular to periplasm) | D-Glyceraldehyde [extracellular space] <=> D-Glyceraldehyde [periplasm] | several | - | phoE or ompF or ompN or ompC | -
Glycine betaine transport via diffusion (extracellular to periplasm) | Glycine betaine [extracellular space] <=> Glycine betaine [periplasm] | several | - | phoE or ompF or ompN or ompC | -